KBase model GCF_001411495.1: Nitrogen metabolism
Organism: Burkholderia cepacia ATCC 25416
7 reactions and 8 genes.
The model file names no subsystems; reactions are grouped by the subsystem or pathway that their identifiers have in BiGG, VMH, KEGG or MetaCyc, so a group may be only a fragment of its pathway.

- 3 NADH + 5 H+ + Nitrite → 2 H2O + 3 NAD + NH3 in the cytosol. ammonium-hydroxide:NADP+ oxidoreductase (EC 1.6.6.-, 1.7.1.15, 1.7.1.4), encoded by APZ15_RS30575 and APZ15_RS30580 and APZ15_RS30585.
- H+ + H2CO3 ⇌ H2O + CO2 in the cytosol. carbonate hydro-lyase (carbon-dioxide-forming) (EC 4.2.1.1), encoded by APZ15_RS16625 and APZ15_RS02515 and APZ15_RS26605. KEGG R00132.
- NADH + 2 O2 + 2 NO ⇌ NAD + H+ + 2 Nitrate in the cytosol. nitric oxide, NAD(P)H2:oxygen oxidoreductase (EC 1.14.12.17), encoded by APZ15_RS07270. KEGG R05724.
- NADPH + 2 O2 + 2 NO ⇌ NADP + H+ + 2 Nitrate in the cytosol. nitric oxide, NADPH2:oxygen oxidoreductase (EC 1.14.12.17), encoded by APZ15_RS07270. KEGG R05725.
- 3 NADPH + 5 H+ + Nitrite → 2 H2O + 3 NADP + NH3 in the cytosol. Nitrite reductase (NAD(P)H) (EC 1.7.1.4), encoded by APZ15_RS30575 or APZ15_RS30580.
- H+ + H2CO3 + Cyanate ⇌ CO2 + Carbamate in the cytosol. Cyanate C-N-lyase (EC 4.2.1.104), encoded by APZ15_RS26610. KEGG R03546.
- 2 H+ + Carbamate ⇌ CO2 + NH3 in the cytosol. carbamate hydro-lyase (EC 3.5.1.110, 4.2.1.104), encoded by APZ15_RS26610. KEGG R07316.